Retinol metabolism in Homo sapiens
Subsystem of LIHC (SysBioChalmers/EnzymeConstrained_humanModels), a genome-scale metabolic model of Homo sapiens. It holds 57 reactions and 105 genes.

reaction | equation | compartment | EC | gene rule | PMID
NADP-Retinol Dehydrogenase | NADP+ + retinol => H+ + NADPH + retinal | endoplasmic reticulum | 1.1.1.300 | RDH11 or DHRS9 or RDH8 or RDH10 or RDH12 or DHRS3 | -
Retinal:NAD+ Oxidoreductase | H2O + NAD+ + retinal => 2 H+ + NADH + retinoate | endoplasmic reticulum | 1.2.1.36 | ALDH1A2 or ALDH1A1 | -
HMR_6658 | H+ + NADPH + O2 + retinoate => 18-hydroxy-all-trans-retinoate + H2O + NADP+ | endoplasmic reticulum | 1.14.14.1 | CYP3A43 or CYP2D6 or CYP3A5 or CYP2C18 or CYP2E1 or CYP2J2 or CYP19A1 or CYP1B1 or CYP2C9 or CYP2C8 or CYP1A1 or CYP1A2 or CYP4B1 or CYP2U1 or CYP3A4 or CYP3A7 or CYP2C19 or CYP2S1 or CYP4F11 or CYP4Z1 or CYP4F12 or CYP4X1 or CYP4F8 or CYP2B6 or CYP2F1 or CYP2A13 or CYP2A7 or CYP2A6 | 12091498, 10823918
HMR_6674 | 13-cis-retinal + H2O + NAD+ <=> 2 H+ + NADH + retinoate | endoplasmic reticulum | 1.2.1.36 | ALDH1A2 or ALDH1A1 | 10559215
HMR_6701 | H+ + NADPH + O2 + retinoate => 4-hydroxy-all-trans-retinoate + H2O + NADP+ | endoplasmic reticulum | 1.14.-.- | CYP26A1 | -
HMR_6703 | 4-hydroxy-all-trans-retinoate + NADPH + O2 => 4-oxo-all-trans-retinoate + H+ + H2O + NADP+ | endoplasmic reticulum | 1.14.-.- | CYP26B1 | -
HMR_8713 | retinoate + UDP-glucuronate => retinoyl-glucuronide + UDP | endoplasmic reticulum | 2.4.1.17 | UGT1A1 or ENSG00000242366 or UGT1A10 | -
HMR_6649 | H+ + NADPH + O2 + retinal => 4-OH-retinal + H2O + NADP+ | endoplasmic reticulum | 1.14.14.1 | CYP1A2 | 9647871
HMR_6650 | retinal => 9-cis-retinal | endoplasmic reticulum | - | RBP2 or RBP1 | 9647871
HMR_6652 | 9-cis-retinal + H2O + NAD+ <=> 9-cis-retinoate + 2 H+ + NADH | endoplasmic reticulum | 1.2.1.36 | ALDH1A2 or ALDH1A1 | 11007799, 11279029, 10559215
HMR_6665 | 9-cis-retinoate + NADPH + O2 => 4-oxo-9-cis-retinoate + H+ + H2O + NADP+ | endoplasmic reticulum | 1.14.-.- | CYP26B1 | 12091498, 10823918
HMR_6669 | 4-oxo-9-cis-retinoate + UDP-glucuronate => 4-oxo-9-cis-retinoyl-beta-glucuronide + UDP | endoplasmic reticulum | 2.4.1.17 | UGT2B10 or UGT2A3 or UGT2B28 or UGT3A1 or UGT2B4 or UGT1A6 or UGT3A2 or UGT2B7 or UGT2A1 or UGT2B15 or UGT2B17 or UGT2B11 or UGT1A5 or UGT1A9 or UGT1A1 or ENSG00000242366 or UGT1A10 or UGT1A3 or UGT1A7 or UGT1A4 | 8295481
HMR_6654 | 9-cis-retinal + H+ + NADPH + O2 => 4-OH-9-cis-retinal + H2O + NADP+ | endoplasmic reticulum | 1.14.14.1 | CYP1A2 | 9647871
HMR_6656 | 4-OH-9-cis-retinal + NADPH + O2 => 4-oxo-9-cis-retinal + H+ + H2O + NADP+ | endoplasmic reticulum | 1.14.14.1 | CYP1A2 | -
Alcohol Dehydrogenase | NAD+ + retinol => H+ + NADH + retinal | endoplasmic reticulum | 1.1.1.1, 1.1.1.105 | HSD17B6 or RDH5 or ADHFE1 or SDR16C5 or ADH6 or ADH1A or ADH7 or ADH1B or ADH5 or ADH4 or ADH1C | -
HMR_6642 | H+ + NADPH + O2 + retinol => 4-hydroxyvitamin A1 + H2O + NADP+ | endoplasmic reticulum | 1.14.-.- | CYP26B1 | 9581846
HMR_6644 | 9-cis-retinal + H+ + NADH <=> 9-cis-retinol + NAD+ | cytosol | 1.1.1.105 | HSD17B6 or RDH5 or RDH16 or RLBP1 or DHRS4 or SDR16C5 or DHRS4L2 or RBP3 or ENSG00000284807 | -
HMR_6653 | 9-cis-retinal + H+ + NADPH + O2 => 4-OH-9-cis-retinal + H2O + NADP+ | cytosol | 1.14.14.1 | CYP1A2 | 9647871
HMR_6655 | 4-OH-9-cis-retinal + NADPH + O2 => 4-oxo-9-cis-retinal + H+ + H2O + NADP+ | cytosol | 1.14.14.1 | CYP1A2 | -
HMR_6659 | 9-cis-retinoate <=> retinoate | cytosol | - | - | 9647871
HMR_6657 | H+ + NADPH + O2 + retinoate => 18-hydroxy-all-trans-retinoate + H2O + NADP+ | cytosol | 1.14.14.1 | CYP3A43 or CYP2D6 or CYP3A5 or CYP2C18 or CYP2E1 or CYP2J2 or CYP19A1 or CYP1B1 or CYP2C9 or CYP2C8 or CYP1A1 or CYP1A2 or CYP4B1 or CYP2U1 or CYP3A4 or CYP3A7 or CYP2C19 or CYP2S1 or CYP4F11 or CYP4Z1 or CYP4F12 or CYP4X1 or CYP4F8 or CYP2B6 or CYP2F1 or CYP2A13 or CYP2A7 or CYP2A6 | 12091498, 10823918
HMR_6700 | H+ + NADPH + O2 + retinoate => 4-hydroxy-all-trans-retinoate + H2O + NADP+ | cytosol | 1.14.-.- | CYP26A1 | -
HMR_6702 | 4-hydroxy-all-trans-retinoate + NADPH + O2 => 4-oxo-all-trans-retinoate + H+ + H2O + NADP+ | cytosol | 1.14.-.- | CYP26B1 | -
HMR_8700 | H+ + NADPH + O2 + retinoate => 4-hydroxyretinoic acid + H2O + NADP+ | cytosol | - | CYP2J2 or CYP2C9 or CYP2C8 | -
HMR_8698 | 2 H+ + NADPH + retinoate <=> H2O + NADP+ + retinal | cytosol | - | - | -
HMR_6646 | H2O + NAD+ + retinal => 2 H+ + NADH + retinoate | cytosol | 1.2.1.36 | ALDH1A2 or ALDH1A1 | -
HMR_6648 | H+ + NADPH + O2 + retinal => 4-OH-retinal + H2O + NADP+ | cytosol | 1.14.14.1 | CYP1A2 | 9647871
HMR_6651 | retinal => 11-cis-retinal | cytosol | - | RBP2 or RBP1 | -
HMR_6638 | 11-cis-retinal + H+ + NADH <=> 11-cis-retinol + NAD+ | cytosol | 1.1.1.105 | HSD17B6 or RDH5 or RDH16 or RLBP1 or DHRS4 or SDR16C5 or DHRS4L2 or RBP3 or ENSG00000284807 | -
HMR_6639 | 11-cis-retinol + PC-LD pool => 11-cis-retinyl-palmitate + 1-lysolecithin pool | cytosol | 2.3.1.135, 2.3.1.75 | DGAT2 or RBP2 or RBP1 or LRAT or AWAT2 or DGAT1 or AWAT1 or ENSG00000285482 | -
HMR_6671 | 11-cis-retinol + palmitoyl-CoA <=> 11-cis-retinyl-palmitate + CoA | cytosol | 2.3.1.75, 2.3.1.76, 2.3.1.135 | DGAT2 or LRAT or AWAT2 or DGAT1 or AWAT1 or ENSG00000285482 | -
HMR_8709 | 11-cis-retinal + H+ + NADPH <=> 11-cis-retinol + NADP+ | cytosol | 1.1.1.105 | HSD17B6 or RDH5 or RDH16 or RLBP1 or DHRS4 or SDR16C5 or DHRS4L2 or RBP3 or ENSG00000284807 | -
HMR_8711 | 11-cis-retinol <=> retinol | cytosol | - | - | -
HMR_6630 | NADP+ + retinol => H+ + NADPH + retinal | cytosol | 1.1.1.300 | RDH11 or DHRS9 or RDH8 or RDH10 or RDH12 or DHRS3 | -
HMR_6690 | APE + H+ + H2O <=> PE-LD pool + retinal | cytosol | - | - | -
HMR_6691 | A2PE-H2 + H2O <=> APE + H+ + retinal | cytosol | - | - | -
HMR_6631 | NAD+ + retinol => H+ + NADH + retinal | cytosol | 1.1.1.1, 1.1.1.105 | HSD17B6 or RDH5 or ADHFE1 or SDR16C5 or ADH6 or ADH1A or ADH7 or ADH1B or ADH5 or ADH4 or ADH1C | -
HMR_6634 | NADPH + O2 + retinol => 4-oxoretinol + H+ + H2O + NADP+ | cytosol | 1.14.-.- | CYP26A1 | -
HMR_6635 | PC-LD pool + retinol => 1-lysolecithin pool + retinyl-ester | cytosol | 2.3.1.135, 2.3.1.75 | DGAT2 or RBP2 or RBP1 or LRAT or AWAT2 or DGAT1 or AWAT1 or ENSG00000285482 | -
HMR_6636 | H2O + retinyl-ester => fatty acid-retinol pool + retinol | cytosol | 3.1.1.1, 3.1.1.3 | PNPLA4 or LIPE or PNPLA3 or LIPG or AADAC or DAGLA or RBP4 or CES5A or DAGLB or LIPC or CEL or CES3 or CES2 or PNLIP or PNPLA2 or LIPF or PNLIPRP1 or CES1 or PNLIPRP3 or ENSG00000261972 or ENSG00000262243 or PNLIPRP2 | -
HMR_6641 | H+ + NADPH + O2 + retinol => 4-hydroxyvitamin A1 + H2O + NADP+ | cytosol | 1.14.-.- | CYP26B1 | 9581846
HMR_6643 | retinol => 9-cis-retinol | cytosol | - | RBP2 or RBP1 | -
HMR_6645 | retinol => 13-cis-retinol | cytosol | - | RBP2 or RBP1 | -
HMR_8710 | 13-cis-retinal + H+ + NADH <=> 13-cis-retinol + NAD+ | cytosol | 1.1.1.315 | RDH5 | -
HMR_6664 | 9-cis-retinoate + NADPH + O2 => 4-oxo-9-cis-retinoate + H+ + H2O + NADP+ | cytosol | 1.14.-.- | CYP26B1 | 12091498, 10823918
HMR_6668 | 4-oxo-9-cis-retinoate + UDP-glucuronate <=> 4-oxo-9-cis-retinoyl-beta-glucuronide + UDP | cytosol | 2.4.1.17 | UGT2B10 or UGT2A3 or UGT2B28 or UGT3A1 or UGT2B4 or UGT1A6 or UGT3A2 or UGT2B7 or UGT2A1 or UGT2B15 or UGT2B17 or UGT2B11 or UGT1A5 or UGT1A9 or UGT1A1 or ENSG00000242366 or UGT1A10 or UGT1A3 or UGT1A7 or UGT1A4 | 8295481
HMR_6675 | 13-cis-retinal + H2O + NAD+ <=> 13-cis-retinoate + 2 H+ + NADH | cytosol | 1.2.1.36 | ALDH1A2 or ALDH1A1 | 10559215, 11007799
HMR_6679 | 13-cis-retinoate + UDP-glucuronate => 13-cis-retinoyl-glucuronide + UDP | cytosol | 2.4.1.17 | UGT2B10 or UGT2A3 or UGT2B28 or UGT3A1 or UGT2B4 or UGT1A6 or UGT3A2 or UGT2B7 or UGT2A1 or UGT2B15 or UGT2B17 or UGT2B11 or UGT1A5 or UGT1A9 or UGT1A1 or ENSG00000242366 or UGT1A10 or UGT1A3 or UGT1A7 or UGT1A4 | 10702251
HMR_6687 | 13-cis-retinoate + H+ + NADPH + O2 => 5,8-epoxy-13-cis-retinoate + H2O + NADP+ | cytosol | 1.14.-.- | CYP26B1 | 11221542
HMR_6676 | 13-cis-retinal + H2O + NAD+ <=> 13-cis-retinoate + 2 H+ + NADH | endoplasmic reticulum | 1.2.1.36 | ALDH1A2 or ALDH1A1 | 10559215, 11007799
HMR_6680 | 13-cis-retinoate + UDP-glucuronate => 13-cis-retinoyl-beta-D-glucuronide + UDP | endoplasmic reticulum | 2.4.1.17 | UGT2B10 or UGT2A3 or UGT2B28 or UGT3A1 or UGT2B4 or UGT1A6 or UGT3A2 or UGT2B7 or UGT2A1 or UGT2B15 or UGT2B17 or UGT2B11 or UGT1A5 or UGT1A9 or UGT1A1 or ENSG00000242366 or UGT1A10 or UGT1A3 or UGT1A7 or UGT1A4 | 10702251
HMR_6682 | 13-cis-retinoate + H+ + NADPH + O2 => 4-oxo-13-cis-retinoate + H2O + NADP+ | endoplasmic reticulum | 1.14.-.- | CYP26B1 | 12091498, 10823918
HMR_8717 | 13-cis-retinoate + UDP-glucuronate => 13-cis-retinoyl-glucuronide + UDP | endoplasmic reticulum | 2.4.1.17 | UGT1A1 or ENSG00000242366 or UGT1A10 | -
HMR_6677 | 13-cis-retinal + H+ + NADPH + O2 => 4-OH-13-cis-retinal + H2O + NADP+ | cytosol | 1.14.-.- | CYP26A1 | 9647871
HMR_6678 | 13-cis-retinal + H+ + NADPH + O2 => 4-OH-13-cis-retinal + H2O + NADP+ | endoplasmic reticulum | 1.14.-.- | CYP26A1 | 9647871
HMR_6692 | A2PE-H2 + FAD <=> A2PE + FADH2 | cytosol | - | - | -
HMR_6693 | A2PE + H2O <=> N-retinylidene-N-retinylethanolamine + phosphatidate-LD-PE pool | cytosol | - | - | -